One subsystem of AGORA2 Yersinia enterocolitica subsp enterocolitica WA 314, a genome-scale metabolic model of Yersinia enterocolitica subsp enterocolitica WA 314, version 2.01: 136 reactions and 19 genes.

1. 10mtundec2eACP[c][e]:nad[c]P+ oxidoreductase (A-specific), EC 1.3.1.10
   10-methyl-trans-undec-2-enoyl-ACP + H+ + NADPH → 10-methyl-undecanoyl-ACP + NADP+  (cytosol)
   Genes: YWA314_RS13260

2. 10-methyl-undecanoyl-ACPmalonyl-[acyl-carrier-protein] C-acyltransferase (decarboxylating), EC 2.3.1.41
   10-methyl-undecanoyl-ACP + H+ + Malonyl-[acyl-carrier protein] → 12-methyl-3-oxo-tridecanoyl-ACP + acyl carrier protein + CO2  (cytosol)
   Genes: (YWA314_RS11390 or YWA314_RS18965 or YWA314_RS11075) and YWA314_RS11370

3. 12-methyl-3-oxo-tridecanoyl-ACPNADP+ oxidoreductase, EC 1.1.1.100
   12-methyl-3-oxo-tridecanoyl-ACP + H+ + NADPH ⇌ 12-methyl-3-hydroxy-tridecanoyl-ACP + NADP+  (cytosol)
   Genes: YWA314_RS11380 or YWA314_RS02000 or YWA314_RS18950

4. Fatty-acyl-ACP synthase (n-C14:0ACP), reversed
   acyl carrier protein + CO2 + H2O + Myristoyl-ACP (n-C14:0ACP) + 2 NADP+ → Dodecanoyl-ACP (n-C12:0ACP) + 3 H+ + Malonyl-[acyl-carrier protein] + 2 NADPH  (cytosol)

5. 3-oxoacyl-[acyl-carrier-protein] synthase (n-C14:0), EC 2.3.1.41
   Dodecanoyl-ACP (n-C12:0ACP) + H+ + Malonyl-[acyl-carrier protein] → 3-Oxotetradecanoyl-[acyl-carrier protein] + acyl carrier protein + CO2  (cytosol)
   Genes: (YWA314_RS11370 and (YWA314_RS11390 or YWA314_RS18965 or YWA314_RS11075)) or YWA314_RS09580 or WP_005170823.1

6. 3-oxoacyl-[acyl-carrier-protein] reductase (n-C14:0), EC 1.1.1.100
   3-Oxotetradecanoyl-[acyl-carrier protein] + H+ + NADPH ⇌ (R)-3-Hydroxytetradecanoyl-[acyl-carrier protein] + NADP+  (cytosol)
   Genes: YWA314_RS02000 or YWA314_RS11380 or YWA314_RS18950

7. 3-hydroxyacyl-[acyl-carrier-protein] dehydratase (n-C14:0), EC 4.2.1.59
   (R)-3-Hydroxytetradecanoyl-[acyl-carrier protein] → H2O + trans-Tetradec-2-enoyl-[acyl-carrier protein]  (cytosol)

8. enoyl-[acyl-carrier-protein] reductase (NADPH) (n-C14:0), EC 1.3.1.10
   H+ + NADPH + trans-Tetradec-2-enoyl-[acyl-carrier protein] → Myristoyl-ACP (n-C14:0ACP) + NADP+  (cytosol)
   Genes: YWA314_RS13260

9. 3-oxoacyl-[acyl-carrier-protein] synthase (n-C16:0), EC 2.3.1.41
   H+ + Malonyl-[acyl-carrier protein] + Myristoyl-ACP (n-C14:0ACP) → 3-Oxohexadecanoyl-[acyl-carrier protein] + acyl carrier protein + CO2  (cytosol)
   Genes: ((YWA314_RS11075 or YWA314_RS18965 or YWA314_RS11390) and YWA314_RS11370) or YWA314_RS09580 or WP_005170823.1

10. 3-oxoacyl-[acyl-carrier-protein] reductase (n-C16:0), EC 1.1.1.100
   3-Oxohexadecanoyl-[acyl-carrier protein] + H+ + NADPH ⇌ R-3-hydroxypalmitoyl-[acyl-carrier protein] + NADP+  (cytosol)
   Genes: YWA314_RS11380 or YWA314_RS02000 or YWA314_RS18950

11. 3-oxoacyl-[acyl-carrier-protein] synthase (n-C10:0), EC 2.3.1.41
   H+ + Malonyl-[acyl-carrier protein] + Octanoyl-ACP (n-C8:0ACP) → 3-Oxodecanoyl-[acyl-carrier protein] + acyl carrier protein + CO2  (cytosol)
   Genes: (YWA314_RS11370 and (YWA314_RS11075 or YWA314_RS18965 or YWA314_RS11390)) or YWA314_RS09580 or WP_005170823.1

12. 3-oxoacyl-[acyl-carrier-protein] reductase (n-C10:0), EC 1.1.1.100
   3-Oxodecanoyl-[acyl-carrier protein] + H+ + NADPH ⇌ (R)-3-Hydroxydecanoyl-[acyl-carrier protein] + NADP+  (cytosol)
   Genes: YWA314_RS02000 or YWA314_RS11380 or YWA314_RS18950

13. 3-hydroxyacyl-[acyl-carrier-protein] dehydratase (n-C10:0), EC 4.2.1.59
   (R)-3-Hydroxydecanoyl-[acyl-carrier protein] → H2O + trans-Dec-2-enoyl-[acyl-carrier protein]  (cytosol)

14. enoyl-[acyl-carrier-protein] reductase (NADPH) (n-C10:0), EC 1.3.1.10
   H+ + NADPH + trans-Dec-2-enoyl-[acyl-carrier protein] → Decanoyl-ACP (n-C10:0ACP) + NADP+  (cytosol)
   Genes: YWA314_RS13260

15. 3-oxoacyl-[acyl-carrier-protein] synthase (n-C12:0), EC 2.3.1.41
   Decanoyl-ACP (n-C10:0ACP) + H+ + Malonyl-[acyl-carrier protein] → 3-Oxododecanoyl-[acyl-carrier protein] + acyl carrier protein + CO2  (cytosol)
   Genes: ((YWA314_RS18965 or YWA314_RS11075 or YWA314_RS11390) and YWA314_RS11370) or YWA314_RS09580 or WP_005170823.1

16. 3-oxoacyl-[acyl-carrier-protein] reductase (n-C12:0), EC 1.1.1.100
   3-Oxododecanoyl-[acyl-carrier protein] + H+ + NADPH ⇌ (R)-3-Hydroxydodecanoyl-[acyl-carrier protein] + NADP+  (cytosol)
   Genes: YWA314_RS18950 or YWA314_RS11380 or YWA314_RS02000

17. 3-hydroxyacyl-[acyl-carrier-protein] dehydratase (n-C12:0), EC 4.2.1.59
   (R)-3-Hydroxydodecanoyl-[acyl-carrier protein] → H2O + trans-Dodec-2-enoyl-[acyl-carrier protein]  (cytosol)

18. enoyl-[acyl-carrier-protein] reductase (NADPH) (n-C12:0), EC 1.3.1.10
   H+ + NADPH + trans-Dodec-2-enoyl-[acyl-carrier protein] → Dodecanoyl-ACP (n-C12:0ACP) + NADP+  (cytosol)
   Genes: YWA314_RS13260

19. 10-methyl-dodecanoyl-ACPmalonyl-[acyl-carrier-protein] C-acyltransferase (decarboxylating), EC 2.3.1.41
   10-methyl-dodecanoyl-ACP + H+ + Malonyl-[acyl-carrier protein] → 12-methyl-3-oxo-tetra-decanoyl-ACP + acyl carrier protein + CO2  (cytosol)
   Genes: (YWA314_RS11390 or YWA314_RS11075 or YWA314_RS18965) and YWA314_RS11370

20. 12-methyl-3-oxo-tetra-decanoyl-ACPNADP+ oxidoreductase, EC 1.1.1.100
   12-methyl-3-oxo-tetra-decanoyl-ACP + H+ + NADPH ⇌ 12-methyl-3-hydroxy-tetra-decanoyl-ACP + NADP+  (cytosol)
   Genes: YWA314_RS18950 or YWA314_RS02000 or YWA314_RS11380

21. 12-methyl-3-hydroxy-tetra-decanoyl-ACP hydro-lyase, EC 4.2.1.59
   12-methyl-3-hydroxy-tetra-decanoyl-ACP → 12-methyl-trans-tetra-dec-2-enoyl-ACP + H2O  (cytosol)

22. 12mtmrs2eACP[c][e]:nad[c]P+ oxidoreductase (A-specific), EC 1.3.1.10
   12-methyl-trans-tetra-dec-2-enoyl-ACP + H+ + NADPH → 12-methyl-tetra-decanoyl-ACP + NADP+  (cytosol)
   Genes: YWA314_RS13260

23. 12-methyl-tetra-decanoyl-ACPmalonyl-[acyl-carrier-protein] C-acyltransferase (decarboxylating), EC 2.3.1.41
   12-methyl-tetra-decanoyl-ACP + H+ + Malonyl-[acyl-carrier protein] → 14-methyl-3-oxo-hexa-decanoyl-ACP + acyl carrier protein + CO2  (cytosol)
   Genes: YWA314_RS11370 and (YWA314_RS18965 or YWA314_RS11075 or YWA314_RS11390)

24. 14-methyl-3-oxo-hexa-decanoyl-ACPNADP+ oxidoreductase, EC 1.1.1.100
   14-methyl-3-oxo-hexa-decanoyl-ACP + H+ + NADPH ⇌ 14-methyl-3-hydroxy-hexa-decanoyl-ACP + NADP+  (cytosol)
   Genes: YWA314_RS18950 or YWA314_RS02000 or YWA314_RS11380

25. 14-methyl-3-hydroxy-hexa-decanoyl-ACP hydro-lyase, EC 4.2.1.59
   14-methyl-3-hydroxy-hexa-decanoyl-ACP → 14-methyl-trans-hexa-dec-2-enoyl-ACP + H2O  (cytosol)

26. 14mtpalm2eACP[c][e]:nad[c]P+ oxidoreductase (A-specific), EC 1.3.1.10
   14-methyl-trans-hexa-dec-2-enoyl-ACP + H+ + NADPH → 14-methyl-hexa-decanoyl-ACP + NADP+  (cytosol)
   Genes: YWA314_RS13260

27. 11-methyl-dodecanoyl-ACPmalonyl-[acyl-carrier-protein] C-acyltransferase (decarboxylating), EC 2.3.1.41
   11-methyl-dodecanoyl-ACP + H+ + Malonyl-[acyl-carrier protein] → 13-methyl-3-oxo-tetra-decanoyl-ACP + acyl carrier protein + CO2  (cytosol)
   Genes: (YWA314_RS18965 or YWA314_RS11075 or YWA314_RS11390) and YWA314_RS11370

28. 13-methyl-3-oxo-tetra-decanoyl-ACPNADP+ oxidoreductase, EC 1.1.1.100
   13-methyl-3-oxo-tetra-decanoyl-ACP + H+ + NADPH ⇌ 13-methyl-3-hydroxy-tetra-decanoyl-ACP + NADP+  (cytosol)
   Genes: YWA314_RS02000 or YWA314_RS11380 or YWA314_RS18950

29. 13-methyl-3-hydroxy-tetra-decanoyl-ACP hydro-lyase, EC 4.2.1.59
   13-methyl-3-hydroxy-tetra-decanoyl-ACP → 13-methyl-trans-tetra-dec-2-enoyl-ACP + H2O  (cytosol)

30. 13mtmrs2eACP[c][e]:nad[c]P+ oxidoreductase (A-specific), EC 1.3.1.10
   13-methyl-trans-tetra-dec-2-enoyl-ACP + H+ + NADPH → 13-methyl-tetra-decanoyl-ACP + NADP+  (cytosol)
   Genes: YWA314_RS13260

31. 13-methyl-tetra-decanoyl-ACPmalonyl-[acyl-carrier-protein] C-acyltransferase (decarboxylating), EC 2.3.1.41
   13-methyl-tetra-decanoyl-ACP + H+ + Malonyl-[acyl-carrier protein] → 15-methyl-3-oxo-hexa-decanoyl-ACP + acyl carrier protein + CO2  (cytosol)
   Genes: (YWA314_RS11075 or YWA314_RS18965 or YWA314_RS11390) and YWA314_RS11370

32. 15-methyl-3-oxo-hexa-decanoyl-ACPNADP+ oxidoreductase, EC 1.1.1.100
   15-methyl-3-oxo-hexa-decanoyl-ACP + H+ + NADPH ⇌ 15-methyl-3-hydroxy-hexa-decanoyl-ACP + NADP+  (cytosol)
   Genes: YWA314_RS11380 or YWA314_RS02000 or YWA314_RS18950

33. 15-methyl-3-hydroxy-hexa-decanoyl-ACP hydro-lyase, EC 4.2.1.59
   15-methyl-3-hydroxy-hexa-decanoyl-ACP → 15-methyl-trans-hexa-dec-2-enoyl-ACP + H2O  (cytosol)

34. 15mtpalm2eACP[c][e]:nad[c]P+ oxidoreductase (A-specific), EC 1.3.1.10
   15-methyl-trans-hexa-dec-2-enoyl-ACP + H+ + NADPH → 15-methyl-hexa-decanoyl-ACP + NADP+  (cytosol)
   Genes: YWA314_RS13260

35. 12-methyl-tridecanoyl-ACPmalonyl-[acyl-carrier-protein] C-acyltransferase (decarboxylating), EC 2.3.1.41
   12-methyl-tridecanoyl-ACP + H+ + Malonyl-[acyl-carrier protein] → 14-methyl-3-oxo-pentadecanoyl-ACP + acyl carrier protein + CO2  (cytosol)
   Genes: (YWA314_RS11390 or YWA314_RS18965 or YWA314_RS11075) and YWA314_RS11370

36. 14-methyl-3-oxo-pentadecanoyl-ACPNADP+ oxidoreductase, EC 1.1.1.100
   14-methyl-3-oxo-pentadecanoyl-ACP + H+ + NADPH ⇌ 14-methyl-3-hydroxy-pentadecanoyl-ACP + NADP+  (cytosol)
   Genes: YWA314_RS18950 or YWA314_RS11380 or YWA314_RS02000

37. 3-oxoacyl-[acyl-carrier-protein] synthase (n-C18:0), EC 2.3.1.41
   H+ + Malonyl-[acyl-carrier protein] + Palmitoyl-ACP (n-C16:0ACP) → 3-Oxooctadecanoyl-[acyl-carrier protein] + acyl carrier protein + CO2  (cytosol)
   Genes: (YWA314_RS11075 or YWA314_RS18965 or YWA314_RS11390) and YWA314_RS11370

38. 3-oxoacyl-[acyl-carrier-protein] reductase (n-C18:0), EC 1.1.1.100
   3-Oxooctadecanoyl-[acyl-carrier protein] + H+ + NADPH ⇌ (R)-3-Hydroxyoctadecanoyl-[acyl-carrier protein] + NADP+  (cytosol)
   Genes: YWA314_RS18950 or YWA314_RS02000 or YWA314_RS11380

39. 3-hydroxyacyl-[acyl-carrier-protein] dehydratase (n-C18:0), EC 4.2.1.59
   (R)-3-Hydroxyoctadecanoyl-[acyl-carrier protein] → H2O + trans-octadec-2-enoyl-[acyl-carrier protein]  (cytosol)

40. enoyl-[acyl-carrier-protein] reductase (NADPH) (n-C18:0), EC 1.3.1.10
   H+ + NADPH + trans-octadec-2-enoyl-[acyl-carrier protein] → NADP+ + Octadecanoyl-ACP (n-C18:0ACP)  (cytosol)
   Genes: YWA314_RS13260

41. 2-methylpropionyl-ACPmalonyl-[acyl-carrier-protein] C-acyltransferase (decarboxylating), EC 2.3.1.41
   2-methylpropionyl-ACP,isobutyryl-ACP + H+ + Malonyl-[acyl-carrier protein] → 4-methyl-3-oxo-pentanoyl-ACP + acyl carrier protein + CO2  (cytosol)
   Genes: YWA314_RS11370 and (YWA314_RS11390 or YWA314_RS18965 or YWA314_RS11075)

42. 4-methyl-3-oxo-pentanoyl-ACPNADP+ oxidoreductase, EC 1.1.1.100
   4-methyl-3-oxo-pentanoyl-ACP + H+ + NADPH ⇌ 4-methyl-3-hydroxy-pentanoyl-ACP + NADP+  (cytosol)
   Genes: YWA314_RS02000 or YWA314_RS11380 or YWA314_RS18950

43. 3-methylbutanoyl-ACPmalonyl-[acyl-carrier-protein] C-acyltransferase (decarboxylating), EC 2.3.1.41
   3-methylbutanoyl-ACP,isovaleryl-ACP + H+ + Malonyl-[acyl-carrier protein] → 5-methyl-3-oxo-hexanoyl-ACP + acyl carrier protein + CO2  (cytosol)
   Genes: YWA314_RS11370 and (YWA314_RS11390 or YWA314_RS18965 or YWA314_RS11075)

44. 5-methyl-3-oxo-hexanoyl-ACPNADP+ oxidoreductase, EC 1.1.1.100
   5-methyl-3-oxo-hexanoyl-ACP + H+ + NADPH ⇌ 5-methyl-3-hydroxy-hexanoyl-ACP + NADP+  (cytosol)
   Genes: YWA314_RS18950 or YWA314_RS02000 or YWA314_RS11380

45. 5-methyl-3-hydroxy-hexanoyl-ACP hydro-lyase, EC 4.2.1.59
   5-methyl-3-hydroxy-hexanoyl-ACP → 5-methyl-trans-hex-2-enoyl-ACP + H2O  (cytosol)

46. 5mthex2eACP[c][e]:nad[c]P+ oxidoreductase (A-specific), EC 1.3.1.10
   5-methyl-trans-hex-2-enoyl-ACP + H+ + NADPH → 5-methyl-hexanoyl-ACP + NADP+  (cytosol)
   Genes: YWA314_RS13260

47. 5-methyl-hexanoyl-ACPmalonyl-[acyl-carrier-protein] C-acyltransferase (decarboxylating), EC 2.3.1.41
   5-methyl-hexanoyl-ACP + H+ + Malonyl-[acyl-carrier protein] → 7-methyl-3-oxo-octanoyl-ACP + acyl carrier protein + CO2  (cytosol)
   Genes: (YWA314_RS11075 or YWA314_RS18965 or YWA314_RS11390) and YWA314_RS11370

48. 7-methyl-3-oxo-octanoyl-ACPNADP+ oxidoreductase, EC 1.1.1.100
   7-methyl-3-oxo-octanoyl-ACP + H+ + NADPH ⇌ 7-methyl-3-hydroxy-octanoyl-ACP + NADP+  (cytosol)
   Genes: YWA314_RS02000 or YWA314_RS11380 or YWA314_RS18950

49. 7-methyl-3-hydroxy-octanoyl-ACP hydro-lyase, EC 4.2.1.59
   7-methyl-3-hydroxy-octanoyl-ACP → 7-methyl-trans-oct-2-enoyl-ACP + H2O  (cytosol)

50. 7mtoct2eACP[c][e]:nad[c]P+ oxidoreductase (A-specific), EC 1.3.1.10
   7-methyl-trans-oct-2-enoyl-ACP + H+ + NADPH → 7-methyl-octanoyl-ACP + NADP+  (cytosol)
   Genes: YWA314_RS13260

51. 7-methyl-octanoyl-ACPmalonyl-[acyl-carrier-protein] C-acyltransferase (decarboxylating), EC 2.3.1.41
   7-methyl-octanoyl-ACP + H+ + Malonyl-[acyl-carrier protein] → 9-methyl-3-oxo-decanoyl-ACP + acyl carrier protein + CO2  (cytosol)
   Genes: (YWA314_RS18965 or YWA314_RS11075 or YWA314_RS11390) and YWA314_RS11370

52. 9-methyl-3-oxo-decanoyl-ACPNADP+ oxidoreductase, EC 1.1.1.100
   9-methyl-3-oxo-decanoyl-ACP + H+ + NADPH ⇌ 9-methyl-3-hydroxy-decanoyl-ACP + NADP+  (cytosol)
   Genes: YWA314_RS18950 or YWA314_RS11380 or YWA314_RS02000

53. 9-methyl-3-hydroxy-decanoyl-ACP hydro-lyase, EC 4.2.1.59
   9-methyl-3-hydroxy-decanoyl-ACP → 9-methyl-trans-dec-2-enoyl-ACP + H2O  (cytosol)

54. 9mtdec2eACP[c][e]:nad[c]P+ oxidoreductase (A-specific, EC 1.3.1.10
   9-methyl-trans-dec-2-enoyl-ACP + H+ + NADPH → 9-methyl-decanoyl-ACP + NADP+  (cytosol)
   Genes: YWA314_RS13260

55. 9-methyl-decanoyl-ACPmalonyl-[acyl-carrier-protein] C-acyltransferase (decarboxylating), EC 2.3.1.41
   9-methyl-decanoyl-ACP + H+ + Malonyl-[acyl-carrier protein] → 11-methyl-3-oxo-dodecanoyl-ACP + acyl carrier protein + CO2  (cytosol)
   Genes: YWA314_RS11370 and (YWA314_RS18965 or YWA314_RS11075 or YWA314_RS11390)

56. 11-methyl-3-oxo-dodecanoyl-ACPNADP+ oxidoreductase, EC 1.1.1.100
   11-methyl-3-oxo-dodecanoyl-ACP + H+ + NADPH ⇌ 11-methyl-3-hydroxy-dodecanoyl-ACP + NADP+  (cytosol)
   Genes: YWA314_RS11380 or YWA314_RS02000 or YWA314_RS18950

57. 11-methyl-3-hydroxy-dodecanoyl-ACP hydro-lyase, EC 4.2.1.59
   11-methyl-3-hydroxy-dodecanoyl-ACP → 11-methyl-trans-dodec-2-enoyl-ACP + H2O  (cytosol)

58. 11mtddec2eACP[c][e]:nad[c]P+ oxidoreductase (A-specific), EC 1.3.1.10
   11-methyl-trans-dodec-2-enoyl-ACP + H+ + NADPH → 11-methyl-dodecanoyl-ACP + NADP+  (cytosol)
   Genes: YWA314_RS13260

59. 4-methyl-3-oxo-hexanoyl-ACPmalonyl-[acyl-carrier-protein] C-acyltransferase (decarboxylating), EC 2.3.1.41
   2-methylbutanoyl-ACP,2-methylbutyryl-ACP + H+ + Malonyl-[acyl-carrier protein] → 4-methyl-3-oxo-hexanoyl-ACP + acyl carrier protein + CO2  (cytosol)
   Genes: (YWA314_RS11390 or YWA314_RS11075 or YWA314_RS18965) and YWA314_RS11370

60. 4-methyl-3-oxo-hexanoyl-ACPNADP+ oxidoreductase, EC 1.1.1.100
   4-methyl-3-oxo-hexanoyl-ACP + H+ + NADPH ⇌ 4-methyl-3-hydroxy-hexanoyl-ACP + NADP+  (cytosol)
   Genes: YWA314_RS11380 or YWA314_RS02000 or YWA314_RS18950

61. 4-methyl-3-hydroxy-hexanoyl-ACP hydro-lyase, EC 4.2.1.59
   4-methyl-3-hydroxy-hexanoyl-ACP → 4-methyl-trans-hex-2-enoyl-ACP + H2O  (cytosol)

62. 4mthex2eACP[c][e]:nad[c]P+ oxidoreductase (A-specific), EC 1.3.1.10
   4-methyl-trans-hex-2-enoyl-ACP + H+ + NADPH → 4-methyl-hexanoyl-ACP + NADP+  (cytosol)
   Genes: YWA314_RS13260

63. 4-methyl-hexanoyl-ACPmalonyl-[acyl-carrier-protein] C-acyltransferase (decarboxylating), EC 2.3.1.41
   4-methyl-hexanoyl-ACP + H+ + Malonyl-[acyl-carrier protein] → 6-methyl-3-oxo-octanoyl-ACP + acyl carrier protein + CO2  (cytosol)
   Genes: YWA314_RS11370 and (YWA314_RS18965 or YWA314_RS11075 or YWA314_RS11390)

64. 6-methyl-3-oxo-octanoyl-ACPNADP+ oxidoreductase, EC 1.1.1.100
   6-methyl-3-oxo-octanoyl-ACP + H+ + NADPH ⇌ 6-methyl-3-hydroxy-octanoyl-ACP + NADP+  (cytosol)
   Genes: YWA314_RS02000 or YWA314_RS11380 or YWA314_RS18950

65. 6-methyl-3-hydroxy-octanoyl-ACP hydro-lyase, EC 4.2.1.59
   6-methyl-3-hydroxy-octanoyl-ACP → 6-methyl-trans-oct-2-enoyl-ACP + H2O  (cytosol)

66. 6mtoct2eACP[c][e]:nad[c]P+ oxidoreductase (A-specific), EC 1.3.1.10
   6-methyl-trans-oct-2-enoyl-ACP + H+ + NADPH → 6-methyl-octanoyl-ACP + NADP+  (cytosol)
   Genes: YWA314_RS13260

67. 6-methyl-octanoyl-ACPmalonyl-[acyl-carrier-protein] C-acyltransferase (decarboxylating), EC 2.3.1.41
   6-methyl-octanoyl-ACP + H+ + Malonyl-[acyl-carrier protein] → 8-methyl-3-oxo-decanoyl-ACP + acyl carrier protein + CO2  (cytosol)
   Genes: YWA314_RS11370 and (YWA314_RS11390 or YWA314_RS11075 or YWA314_RS18965)

68. 8-methyl-3-oxo-decanoyl-ACPNADP+ oxidoreductase, EC 1.1.1.100
   8-methyl-3-oxo-decanoyl-ACP + H+ + NADPH ⇌ 8-methyl-3-hydroxy-decanoyl-ACP + NADP+  (cytosol)
   Genes: YWA314_RS18950 or YWA314_RS02000 or YWA314_RS11380

69. 8-methyl-3-hydroxy-decanoyl-ACP hydro-lyase, EC 4.2.1.59
   8-methyl-3-hydroxy-decanoyl-ACP → 8-methyl-trans-dec-2-enoyl-ACP + H2O  (cytosol)

70. 8mtdec2eACP[c][e]:nad[c]P+ oxidoreductase (A-specific), EC 1.3.1.10
   8-methyl-trans-dec-2-enoyl-ACP + H+ + NADPH → 8-methyl-decanoyl-ACP + NADP+  (cytosol)
   Genes: YWA314_RS13260

71. 8-methyl-decanoyl-ACPmalonyl-[acyl-carrier-protein] C-acyltransferase (decarboxylating), EC 2.3.1.41
   8-methyl-decanoyl-ACP + H+ + Malonyl-[acyl-carrier protein] → 10-methyl-3-oxo-dodecanoyl-ACP + acyl carrier protein + CO2  (cytosol)
   Genes: (YWA314_RS11075 or YWA314_RS18965 or YWA314_RS11390) and YWA314_RS11370

72. 10-methyl-3-oxo-dodecanoyl-ACPNADP+ oxidoreductase, EC 1.1.1.100
   10-methyl-3-oxo-dodecanoyl-ACP + H+ + NADPH ⇌ 10-methyl-3-hydroxy-dodecanoyl-ACP + NADP+  (cytosol)
   Genes: YWA314_RS02000 or YWA314_RS11380 or YWA314_RS18950

73. 10-methyl-3-hydroxy-dodecanoyl-ACP hydro-lyase, EC 4.2.1.59
   10-methyl-3-hydroxy-dodecanoyl-ACP → 10-methyl-trans-dodec-2-enoyl-ACP + H2O  (cytosol)

74. 10mtddec2eACP[c][e]:nad[c]P+ oxidoreductase (A-specific), EC 1.3.1.10
   10-methyl-trans-dodec-2-enoyl-ACP + H+ + NADPH → 10-methyl-dodecanoyl-ACP + NADP+  (cytosol)
   Genes: YWA314_RS13260

75. 4-methyl-pentanoyl-ACPmalonyl-[acyl-carrier-protein] C-acyltransferase (decarboxylating), EC 2.3.1.41
   4-methyl-pentanoyl-ACP + H+ + Malonyl-[acyl-carrier protein] → 6-methyl-3-oxo-heptanoyl-ACP + acyl carrier protein + CO2  (cytosol)
   Genes: YWA314_RS11370 and (YWA314_RS11390 or YWA314_RS18965 or YWA314_RS11075)

76. 6-methyl-3-oxo-heptanoyl-ACPNADP+ oxidoreductase, EC 1.1.1.100
   6-methyl-3-oxo-heptanoyl-ACP + H+ + NADPH ⇌ 6-methyl-3-hydroxy-heptanoyl-ACP + NADP+  (cytosol)
   Genes: YWA314_RS11380 or YWA314_RS02000 or YWA314_RS18950

77. 3-oxoacyl-[acyl-carrier-protein] synthase (n-C6:0), EC 2.3.1.41
   Butyryl-ACP (n-C4:0ACP) + H+ + Malonyl-[acyl-carrier protein] → 3-Oxohexanoyl-[acyl-carrier protein] + acyl carrier protein + CO2  (cytosol)
   Genes: (YWA314_RS11370 and (YWA314_RS11390 or YWA314_RS11075 or YWA314_RS18965)) or YWA314_RS09580 or WP_005170823.1

78. 3-oxoacyl-[acyl-carrier-protein] reductase (n-C6:0), EC 1.1.1.100
   3-Oxohexanoyl-[acyl-carrier protein] + H+ + NADPH ⇌ (R)-3-Hydroxyhexanoyl-[acyl-carrier protein] + NADP+  (cytosol)
   Genes: YWA314_RS11380 or YWA314_RS02000 or YWA314_RS18950

79. 3-hydroxyacyl-[acyl-carrier-protein] dehydratase (n-C6:0), EC 4.2.1.59
   (R)-3-Hydroxyhexanoyl-[acyl-carrier protein] → H2O + trans-Hex-2-enoyl-[acyl-carrier protein]  (cytosol)

80. enoyl-[acyl-carrier-protein] reductase (NADPH) (n-C6:0), EC 1.3.1.10
   H+ + NADPH + trans-Hex-2-enoyl-[acyl-carrier protein] → Hexanoyl-ACP (n-C6:0ACP) + NADP+  (cytosol)
   Genes: YWA314_RS13260

81. 3-oxoacyl-[acyl-carrier-protein] synthase (n-C8:0), EC 2.3.1.41
   H+ + Hexanoyl-ACP (n-C6:0ACP) + Malonyl-[acyl-carrier protein] → 3-Oxooctanoyl-[acyl-carrier protein] + acyl carrier protein + CO2  (cytosol)
   Genes: (YWA314_RS11370 and (YWA314_RS11075 or YWA314_RS18965 or YWA314_RS11390)) or YWA314_RS09580 or WP_005170823.1

82. 3-oxoacyl-[acyl-carrier-protein] reductase (n-C8:0), EC 1.1.1.100
   3-Oxooctanoyl-[acyl-carrier protein] + H+ + NADPH ⇌ (R)-3-Hydroxyoctanoyl-[acyl-carrier protein] + NADP+  (cytosol)
   Genes: YWA314_RS18950 or YWA314_RS11380 or YWA314_RS02000

83. 3-hydroxyacyl-[acyl-carrier-protein] dehydratase (n-C8:0), EC 4.2.1.59
   (R)-3-Hydroxyoctanoyl-[acyl-carrier protein] → H2O + trans-Oct-2-enoyl-[acyl-carrier protein]  (cytosol)

84. enoyl-[acyl-carrier-protein] reductase (NADPH) (n-C8:0), EC 1.3.1.10
   H+ + NADPH + trans-Oct-2-enoyl-[acyl-carrier protein] → NADP+ + Octanoyl-ACP (n-C8:0ACP)  (cytosol)
   Genes: YWA314_RS13260

85. 6-methyl-heptanoyl-ACPmalonyl-[acyl-carrier-protein] C-acyltransferase (decarboxylating), EC 2.3.1.41
   6-methyl-heptanoyl-ACP + H+ + Malonyl-[acyl-carrier protein] → 8-methyl-3-oxo-nonanoyl-ACP + acyl carrier protein + CO2  (cytosol)
   Genes: YWA314_RS11370 and (YWA314_RS11390 or YWA314_RS18965 or YWA314_RS11075)

86. 8-methyl-3-oxo-nonanoyl-ACPNADP+ oxidoreductase, EC 1.1.1.100
   8-methyl-3-oxo-nonanoyl-ACP + H+ + NADPH ⇌ 8-methyl-3-hydroxy-nonanoyl-ACP + NADP+  (cytosol)
   Genes: YWA314_RS02000 or YWA314_RS11380 or YWA314_RS18950

87. 8-methyl-nonanoyl-ACPmalonyl-[acyl-carrier-protein] C-acyltransferase (decarboxylating), EC 2.3.1.41
   8-methyl-nonanoyl-ACP + H+ + Malonyl-[acyl-carrier protein] → 10-methyl-3-oxo-undecanoyl-ACP + acyl carrier protein + CO2  (cytosol)
   Genes: (YWA314_RS11390 or YWA314_RS11075 or YWA314_RS18965) and YWA314_RS11370

88. 10-methyl-3-oxo-undecanoyl-ACPNADP+ oxidoreductase, EC 1.1.1.100
   10-methyl-3-oxo-undecanoyl-ACP + H+ + NADPH ⇌ 10-methyl-3-hydroxy-undecanoyl-ACP + NADP+  (cytosol)
   Genes: YWA314_RS11380 or YWA314_RS02000 or YWA314_RS18950

89. beta-ketoacyl-ACP synthase, EC 2.3.1.41
   Acetyl-ACP + H+ + Malonyl-[acyl-carrier protein] → acyl carrier protein + Acetoacetyl-ACP + CO2  (cytosol)
   Genes: (YWA314_RS11370 and (YWA314_RS11390 or YWA314_RS18965 or YWA314_RS11075)) or YWA314_RS09580 or WP_005170823.1

90. 3-oxoacyl-[acyl-carrier-protein] reductase (n-C4:0), EC 1.1.1.100
   Acetoacetyl-ACP + H+ + NADPH ⇌ (3R)-3-Hydroxyacyl-[acyl-carrier protein] + NADP+  (cytosol)
   Genes: YWA314_RS02000 or YWA314_RS11380 or YWA314_RS18950

91. 3-hydroxyacyl-[acyl-carrier-protein] dehydratase (n-C4:0), EC 4.2.1.59
   (3R)-3-Hydroxyacyl-[acyl-carrier protein] → But-2-enoyl-[acyl-carrier protein] + H2O  (cytosol)

92. enoyl-[acyl-carrier-protein] reductase (NADPH) (n-C4:0), EC 1.3.1.10
   But-2-enoyl-[acyl-carrier protein] + H+ + NADPH → Butyryl-ACP (n-C4:0ACP) + NADP+  (cytosol)
   Genes: YWA314_RS13260

93. 12mttritec2eACP[c][e]:nad[c]P+ oxidoreductase (A-specific), EC 1.3.1.10
   12-methyl-trans-tridec-2-enoyl-ACP + H+ + NADPH → 12-methyl-tridecanoyl-ACP + NADP+  (cytosol)
   Genes: YWA314_RS13260

94. 14mtpentdec2eACP[c][e]:nad[c]P+ oxidoreductase (A-specific), EC 1.3.1.10
   14-methyl-trans-pentadec-2-enoyl-ACP + H+ + NADPH → 14-methyl-pentadecanoyl-ACP + NADP+  (cytosol)
   Genes: YWA314_RS13260

95. enoyl-[acyl-carrier-protein] reductase (NADPH) (n-C16:0), EC 1.3.1.10
   H+ + NADPH + trans-Hexadec-2-enoyl-[acyl-carrier protein] → NADP+ + Palmitoyl-ACP (n-C16:0ACP)  (cytosol)
   Genes: YWA314_RS13260

96. 4mtpent2eACP[c][e]:nad[c]P+ oxidoreductase (A-specific), EC 1.3.1.10
   4-methyl-trans-pent-2-enoyl-ACP + H+ + NADPH → 4-methyl-pentanoyl-ACP + NADP+  (cytosol)
   Genes: YWA314_RS13260

97. 6mthept2eACP[c][e]:nad[c]P+ oxidoreductase (A-specific), EC 1.3.1.10
   6-methyl-trans-hept-2-enoyl-ACP + H+ + NADPH → 6-methyl-heptanoyl-ACP + NADP+  (cytosol)
   Genes: YWA314_RS13260

98. 8mtnon2eACP[c][e]:nad[c]P+ oxidoreductase (A-specific), EC 1.3.1.10
   8-methyl-trans-non-2-enoyl-ACP + H+ + NADPH → 8-methyl-nonanoyl-ACP + NADP+  (cytosol)
   Genes: YWA314_RS13260

99. 3-hydroxyacyl-CoA dehydratase (3-hydroxyisobutyryl-CoA), EC 4.2.1.17
   2-Methylprop-2-enoyl-CoA + H2O → (S)-3-Hydroxyisobutyryl-CoA  (cytosol)
   Genes: YWA314_RS00635 or WP_005165875.1 or YWA314_RS09530

100. 2-Methylprop-2-enoyl-CoA (2-Methylbut-2-enoyl-CoA), EC 4.2.1.17
   2-methylcrotonoyl-CoA(4-) + H2O ⇌ (2S,3S)-3-hydroxy-2-methylbutanoyl-CoA(4-)  (cytosol)
   Genes: YWA314_RS09530 or WP_005165875.1 or YWA314_RS00635

101. 3-hydroxyacyl-CoA dehydrogenase (2-Methylacetoacetyl-CoA), EC 1.1.1.35
   (2S,3S)-3-hydroxy-2-methylbutanoyl-CoA(4-) + NAD+ ⇌ 2-methylacetoacetyl-CoA(4-) + H+ + NADH  (cytosol)
   Genes: ((YWA314_RS09530 or YWA314_RS00635) and unknown gene) or (YWA314_RS09530 or YWA314_RS00635)

102. Fatty-Acid- Coenzyme A Ligase (Tetradecanoate), EC 6.2.1.3
   ATP + CoA + tetradecanoate (n-C14:0) → AMP + Diphosphate + Tetradecanoyl-CoA (n-C14:0CoA)  (cytosol)
   Genes: YWA314_RS14355 or WP_005169210.1 or YWA314_RS19610

103. C160 Fatty Acid Activation, EC 6.2.1.3
   ATP + CoA + Hexadecanoate (n-C16:0) → AMP + Palmitoyl-CoA (n-C16:0CoA) + Diphosphate  (cytosol)
   Genes: WP_005169210.1 or YWA314_RS14355 or YWA314_RS19610

104. Fatty-Acid- Coenzyme A Ligase (Hexadecenoate)
   ATP + CoA + Hexadecenoate (n-C16:1) ⇌ AMP + Hexadecenoyl-CoA (n-C16:1CoA) + Diphosphate  (cytosol)
   Genes: YWA314_RS19610 or YWA314_RS14355 or WP_005169210.1

105. C180 Fatty Acid Activation, EC 6.2.1.3
   ATP + CoA + octadecanoate (n-C18:0) → AMP + Diphosphate + Stearoyl-CoA (n-C18:0CoA)  (cytosol)
   Genes: YWA314_RS14355 or WP_005169210.1 or YWA314_RS19610

106. C181 Fatty Acid Activation, EC 6.2.1.3
   ATP + CoA + octadecenoate (n-C18:1) → AMP + Octadecenoyl-CoA (n-C18:1CoA) + Diphosphate  (cytosol)
   Genes: WP_005169210.1 or YWA314_RS14355 or YWA314_RS19610

107. fatty-acid--CoA ligase (ANTEISO15), EC 6.2.1.3
   ATP + CoA + Fatty acid (Anteiso-C15:0) ⇌ fa4coa,Anteiso-C15:0 CoA Anteisopentadecanoyl-CoA + AMP + Diphosphate  (cytosol)
   Genes: YWA314_RS14355 or WP_005169210.1 or YWA314_RS19610

108. fatty-acid--CoA ligase (ANTEISO17), EC 6.2.1.3
   ATP + CoA + Fatty acid (Anteiso-C17:0) ⇌ fa12coa,Anteiso-C17:0 CoA Anteisoheptadecanoyl-CoA + AMP + Diphosphate  (cytosol)
   Genes: YWA314_RS19610 or YWA314_RS14355 or WP_005169210.1

109. fatty-acid--CoA ligase (ISO14), EC 6.2.1.3
   ATP + CoA + Fatty acid (Iso-C14:0) ⇌ AMP + fa1coa,Iso-C14:0 CoA Isotetradecanoyl-CoA + Diphosphate  (cytosol)
   Genes: YWA314_RS14355 or WP_005169210.1 or YWA314_RS19610

110. fatty-acid--CoA ligase (ISO15), EC 6.2.1.3
   ATP + CoA + Fatty acid (Iso-C15:0) ⇌ AMP + fa3coa,Iso-C15:0 CoA Isopentadecanoyl-CoA + Diphosphate  (cytosol)
   Genes: YWA314_RS19610 or YWA314_RS14355 or WP_005169210.1

111. fatty-acid--CoA ligase (ISO16), EC 6.2.1.3
   ATP + CoA + Fatty acid (iso-C16:0) ⇌ AMP + fa6coa,Iso-C16:0 CoA Isohexadecanoyl-CoA + Diphosphate  (cytosol)
   Genes: WP_005169210.1 or YWA314_RS14355 or YWA314_RS19610

112. fatty-acid--CoA ligase (ISO17), EC 6.2.1.3
   ATP + CoA + Fatty acid (Iso-C17:0) ⇌ AMP + fa11coa, Iso-C17:0 CoA Isoheptadecanoyl-CoA + Diphosphate  (cytosol)
   Genes: WP_005169210.1 or YWA314_RS14355 or YWA314_RS19610

113. 3-hydroxyacyl-CoA dehydrogenase (acetoacetyl-CoA), EC 1.1.1.35
   Acetoacetyl-CoA + H+ + NADH ⇌ (S)-3-hydroxybutanoyl-CoA(4-) + NAD+  (cytosol)
   Genes: ((YWA314_RS09530 or YWA314_RS00635) and unknown gene) or (YWA314_RS09530 or YWA314_RS00635)

114. 3-hydroxyacyl-CoA dehydratase (3-hydroxybutanoyl-CoA), EC 4.2.1.17
   (S)-3-hydroxybutanoyl-CoA(4-) ⇌ crotonoyl-CoA(4-) + H2O  (cytosol)
   Genes: WP_005165875.1 or YWA314_RS09530 or YWA314_RS00635

115. 3-hydroxyacyl-CoA dehydrogenase (3-oxohexanoyl-CoA), EC 1.1.1.35
   3-Oxohexanoyl-CoA + H+ + NADH ⇌ (S)-3-Hydroxyhexanoyl-CoA + NAD+  (cytosol)
   Genes: (unknown gene and (YWA314_RS09530 or YWA314_RS00635)) or (YWA314_RS09530 or YWA314_RS00635)

116. 3-hydroxyacyl-CoA dehydrogenase (3-oxooctanoyl-CoA), EC 1.1.1.35
   3-Oxooctanoyl-CoA + H+ + NADH ⇌ (S)-3-Hydroxyoctanoyl-CoA + NAD+  (cytosol)
   Genes: ((YWA314_RS09530 or YWA314_RS00635) and unknown gene) or (YWA314_RS09530 or YWA314_RS00635)

117. 3-hydroxyacyl-CoA dehydratase (3-hydroxyoctanoyl-CoA), EC 4.2.1.17
   (S)-3-Hydroxyoctanoyl-CoA ⇌ H2O + trans-Oct-2-enoyl-CoA  (cytosol)
   Genes: YWA314_RS00635 or WP_005165875.1 or YWA314_RS09530

118. acyl-CoA dehydrogenase (octanoyl-CoA), reversed, EC 1.3.8.7, 1.3.8.8
   H+ + NADH + trans-Oct-2-enoyl-CoA → NAD+ + Octanoyl-CoA (n-C8:0CoA)  (cytosol)
   Genes: YWA314_RS18550

119. 3-hydroxyacyl-CoA dehydrogenase (3-oxodecanoyl-CoA), EC 1.1.1.35
   3-Oxodecanoyl-CoA + H+ + NADH ⇌ (S)-3-Hydroxydecanoyl-CoA + NAD+  (cytosol)
   Genes: (unknown gene and (YWA314_RS00635 or YWA314_RS09530)) or (YWA314_RS09530 or YWA314_RS00635)

120. 3-hydroxyacyl-CoA dehydratase (3-hydroxydecanoyl-CoA), EC 4.2.1.17
   (S)-3-Hydroxydecanoyl-CoA ⇌ trans-Dec-2-enoyl-CoA + H2O  (cytosol)
   Genes: YWA314_RS00635 or WP_005165875.1 or YWA314_RS09530

121. acyl-CoA dehydrogenase (decanoyl-CoA), reversed, EC 1.3.8.7, 1.3.8.8
   trans-Dec-2-enoyl-CoA + H+ + NADH → Decanoyl-CoA (n-C10:0CoA) + NAD+  (cytosol)
   Genes: YWA314_RS18550

122. 3-hydroxyacyl-CoA dehydrogenase (3-oxododecanoyl-CoA), EC 1.1.1.35
   3-Oxododecanoyl-CoA + H+ + NADH ⇌ (S)-3-Hydroxydodecanoyl-CoA + NAD+  (cytosol)
   Genes: ((YWA314_RS00635 or YWA314_RS09530) and unknown gene) or (YWA314_RS09530 or YWA314_RS00635)

123. 3-hydroxyacyl-CoA dehydratase (3-hydroxydodecanoyl-CoA), EC 4.2.1.17
   (S)-3-Hydroxydodecanoyl-CoA ⇌ trans-Dodec-2-enoyl-CoA + H2O  (cytosol)
   Genes: YWA314_RS09530 or WP_005165875.1 or YWA314_RS00635

124. acyl-CoA dehydrogenase (dodecanoyl-CoA), reversed, EC 1.3.8.7, 1.3.8.8
   trans-Dodec-2-enoyl-CoA + H+ + NADH → Dodecanoyl-CoA (n-C12:0CoA) + NAD+  (cytosol)
   Genes: YWA314_RS18550

125. 3-hydroxyacyl-CoA dehydrogenase (3-oxotetradecanoyl-CoA), EC 1.1.1.35
   3-Oxotetradecanoyl-CoA + H+ + NADH ⇌ (S)-3-Hydroxytetradecanoyl-CoA + NAD+  (cytosol)
   Genes: (unknown gene and (YWA314_RS09530 or YWA314_RS00635)) or (YWA314_RS00635 or YWA314_RS09530)

126. 3-hydroxyacyl-CoA dehydratase (3-hydroxytetradecanoyl-CoA), EC 4.2.1.17
   (S)-3-Hydroxytetradecanoyl-CoA ⇌ H2O + trans-Tetradec-2-enoyl-CoA  (cytosol)
   Genes: YWA314_RS00635 or YWA314_RS09530 or WP_005165875.1

127. acyl-CoA dehydrogenase (tetradecanoyl-CoA), reversed, EC 1.3.8.7, 1.3.8.8
   H+ + NADH + trans-Tetradec-2-enoyl-CoA → NAD+ + Tetradecanoyl-CoA (n-C14:0CoA)  (cytosol)
   Genes: YWA314_RS18550

128. 3-hydroxyacyl-CoA dehydrogenase (3-oxohexadecanoyl-CoA), EC 1.1.1.35
   3-oxopalmitoyl-CoA(4-) + H+ + NADH ⇌ (S)-3-Hydroxyhexadecanoyl-CoA + NAD+  (cytosol)
   Genes: ((YWA314_RS09530 or YWA314_RS00635) and unknown gene) or (YWA314_RS00635 or YWA314_RS09530)

129. 3-hydroxyacyl-CoA dehydratase (3-hydroxyhexadecanoyl-CoA), EC 4.2.1.17
   (S)-3-Hydroxyhexadecanoyl-CoA ⇌ H2O + trans-Hexadec-2-enoyl-CoA  (cytosol)
   Genes: YWA314_RS09530 or WP_005165875.1 or YWA314_RS00635

130. acyl-CoA dehydrogenase (hexadecanoyl-CoA), irreversible, EC 1.3.8.7, 1.3.8.8
   H+ + trans-Hexadec-2-enoyl-CoA + NADH → NAD+ + Palmitoyl-CoA (n-C16:0CoA)  (cytosol)
   Genes: YWA314_RS18550

131. 3-hydroxyadipyl-CoA dehydrogenase (NADH), EC 1.1.1.35
   (3S)-3-Hydroxyadipyl-CoA + NAD+ → H+ + NADH + 3-Oxoadipyl-CoA  (cytosol)
   Genes: ((YWA314_RS09530 or YWA314_RS00635) and unknown gene) or (YWA314_RS09530 or YWA314_RS00635)

132. Palmitoyl Coenzyme A Hydrolase
   docosanoylcoa + H2O ⇌ CoA + Behenic acid + H+  (cytosol)
   Genes: WP_005168249.1 or YWA314_RS16505

133. Palmitoyl Coenzyme A Hydrolase, EC 3.1.2.2
   H2O + tetracosanoyl-CoA (n-C24:0CoA) ⇌ CoA + H+ + lignocerate  (cytosol)
   Genes: YWA314_RS16505 or WP_005168249.1

134. RE3237
   H2O + nervonyl coenzyme A ⇌ CoA + H+ + nervonate  (cytosol)
   Genes: WP_005168249.1 or YWA314_RS16505

135. RE3238
   11-cis-eicosenoyl-CoA + H2O ⇌ Eicosenoic acid + CoA + H+  (cytosol)
   Genes: WP_005168249.1 or YWA314_RS16505

136. RE3239
   cis-13-docosenoyl-CoA + H2O ⇌ CoA + docosenoic acid (C22:1) + H+  (cytosol)
   Genes: YWA314_RS16505 or WP_005168249.1

Subsystem: Fatty acid synthesis